AGORA2 Escherichia coli KTE157: Primary amine metabolism
Organism: Escherichia coli KTE157
4 reactions and 4 genes.

1. N-Methyl-2-oxoglutaramate methylamidohydrolase (MOGMAH)
   Water + N-Methyl-2-oxoglutaramate ⇌ 2-Oxoglutarate + methylammonium  (cytosol)
   Genes: WKC_RS04915

2. Octopamine hydro-lyase (deaminating) (OPMNHL)
   p-Hydroxyphenylethanolamine ⇌ (4-hydroxyphenyl)acetaldehyde + Ammonium  (cytosol)
   Genes: WKC_RS12905 or WP_001297916.1

3. NADH:trimethylamine-N-oxide oxidoreductase, irreversible (FTMAORi)
   Flavin adenine dinucleotide oxidized + Water + trimethylamine → Flavin adenine dinucleotide reduced + proton + Trimethylamine N-oxide  (cytosol)
   Genes: WKC_RS19140

4. NADH:trimethylamine-N-oxide oxidorductase, irreversible (NTMAORi)
   2 proton + Nicotinamide adenine dinucleotide - reduced + Trimethylamine N-oxide → Water + Nicotinamide adenine dinucleotide + trimethylamine  (cytosol)
   Genes: WKC_RS19140

Genes: WKC_RS19140, WKC_RS04915, WKC_RS12905, WP_001297916.1